One subsystem of AGORA2 Alistipes indistinctus ERR2221377, a genome-scale metabolic model of Alistipes indistinctus ERR2221377, version 2.01: 15 reactions and 10 genes.

1. L-aspartate oxidase, EC 1.4.3.16
   L-aspartate + H2O + O2 → Hydrogen peroxide + Ammonium + Oxaloacetate  (cytosol)
   Genes: ERR2221377.contigs.RAST.CDS.2488
   MetaNetX MNXR81763

2. L-aspartate oxidase, EC 1.4.3.16
   L-aspartate + Fumarate → H+ + Iminoaspartate + Succinate  (cytosol)

3. quinolinate synthase, EC 4.1.99.-
   Dihydroxyacetone phosphate + Iminoaspartate → 2 H2O + phosphate + quinolinate(2-)  (cytosol)
   Genes: ERR2221377.contigs.RAST.CDS.1171
   MetaNetX MNXR84092

4. Nicotinate-Nucleotide Diphosphorylase (Carboxylating), EC 2.4.2.19
   2 H+ + 5-Phospho-alpha-D-ribose 1-diphosphate + quinolinate(2-) → CO2 + Nicotinate D-ribonucleotide + Diphosphate  (cytosol)
   Genes: ERR2221377.contigs.RAST.CDS.253
   Rhea 12736; KEGG R03348; MetaNetX MNXR101980

5. Nicotinate-Nucleotide Adenylyltransferase, EC 2.7.7.1, 2.7.7.18
   ATP + H+ + Nicotinate D-ribonucleotide → Deamino-NAD+ + Diphosphate  (cytosol)
   Genes: ERR2221377.contigs.RAST.CDS.1924
   Rhea 22863; KEGG R03005; MetaNetX MNXR101978

6. NAD synthase (nh3), EC 6.3.1.5, 6.3.5.1
   ATP + Deamino-NAD+ + Ammonium → AMP + H+ + NAD+ + Diphosphate  (cytosol)
   Genes: ERR2221377.contigs.RAST.CDS.2091 or ERR2221377.contigs.RAST.CDS.2555
   Rhea 21191; KEGG R00189; MetaNetX MNXR101897

7. NAD Synthase (Glutamine-Hydrolysing), EC 6.3.5.1
   ATP + Deamino-NAD+ + L-glutamine + H2O → AMP + L-glutamate + H+ + NAD+ + Diphosphate  (cytosol)
   Genes: ERR2221377.contigs.RAST.CDS.2091 or ERR2221377.contigs.RAST.CDS.2555
   Rhea 24387; KEGG R00257; MetaNetX MNXR97678

8. Nicotinate-nucleotide dimethylbenzimidazole phosphoribosyltransferase, EC 2.4.2.21
   5,6-Dimethylbenzimidazole + Nicotinate D-ribonucleotide → N1-(5-Phospho-alpha-D-ribosyl)-5,6-dimethylbenzimidazole + H+ + Nicotinate  (cytosol)
   MetaNetX MNXR3837

9. NAPRTase, EC 2.4.2.11
   H+ + Nicotinate + 5-Phospho-alpha-D-ribose 1-diphosphate → Nicotinate D-ribonucleotide + Diphosphate  (cytosol)
   MetaNetX MNXR101910

10. Nicotinate D-Ribonucleotide Phosphohydrolase, EC 3.1.3.-, 3.1.3.5
   H2O + Nicotinate D-ribonucleotide → Nicotinate D-ribonucleoside + phosphate  (cytosol)
   Genes: ERR2221377.contigs.RAST.CDS.1561
   Rhea 30938; KEGG R03346; MetaNetX MNXR102027

11. nucleotide phosphatase, EC 2.4.2.1
   H+ + Nicotinate + alpha-D-Ribose 1-phosphate ⇌ Nicotinate D-ribonucleoside + phosphate  (cytosol)
   Genes: ERR2221377.contigs.RAST.CDS.1175 or ERR2221377.contigs.RAST.CDS.1788
   MetaNetX MNXR3856

12. L-aspartate oxidase, EC 1.4.3.16
   L-aspartate + O2 → Hydrogen peroxide + H+ + Iminoaspartate  (cytosol)
   Genes: ERR2221377.contigs.RAST.CDS.2488
   MetaNetX MNXR81767

13. NAD Kinase, EC 2.7.1.23
   ATP + NAD+ → ADP + H+ + NADP+  (cytosol)
   Genes: ERR2221377.contigs.RAST.CDS.2306
   Rhea 18632; KEGG R00104; MetaNetX MNXR101882

14. NAD kinase (dTTP), EC 2.7.1.23
   dTTP + NAD+ → dTDP + H+ + NADP+  (cytosol)
   Genes: ERR2221377.contigs.RAST.CDS.2306
   MetaNetX MNXR94325

15. Purine-Nucleoside Phosphorylase, EC 2.4.2.-, 2.4.2.1
   phosphate + N-Ribosylnicotinamide ⇌ H+ + Nicotinamide + alpha-D-Ribose 1-phosphate  (cytosol)
   Genes: ERR2221377.contigs.RAST.CDS.1175 or ERR2221377.contigs.RAST.CDS.1788
   KEGG R02294; MetaNetX MNXR103048

Genes: ERR2221377.contigs.RAST.CDS.2488, ERR2221377.contigs.RAST.CDS.2306, ERR2221377.contigs.RAST.CDS.2091, ERR2221377.contigs.RAST.CDS.2555, ERR2221377.contigs.RAST.CDS.1924, ERR2221377.contigs.RAST.CDS.253, ERR2221377.contigs.RAST.CDS.1175, ERR2221377.contigs.RAST.CDS.1788, ERR2221377.contigs.RAST.CDS.1561, ERR2221377.contigs.RAST.CDS.1171

Subsystem: NAD metabolism